One subsystem of AGORA2 Enterococcus faecalis UAA769, a genome-scale metabolic model of Enterococcus faecalis UAA769, version 2.01: 174 reactions and 177 genes (part 1 of 2).

1. 1,5-Diaminopentane (cadaverine) export
   1,5-Diaminopentane [cytosol] => 1,5-Diaminopentane [extracellular space]

2. 2-Oxobutanoate transport via proton symport, reversible
   2-Oxobutanoate [extracellular space] + H+ [extracellular space] <=> 2-Oxobutanoate [cytosol] + H+ [cytosol]

3. 4-aminobenzoic acid transport via proton symport
   4-Aminobenzoate [extracellular space] + H+ [extracellular space] => 4-Aminobenzoate [cytosol] + H+ [cytosol]

4. 5-Fluorouracil transport via Faciliated Diffusion
   5-Fluorouracil [extracellular space] <=> 5-Fluorouracil [cytosol]

5. Acetaldehyde Reversible Transport
   Acetaldehyde [extracellular space] <=> Acetaldehyde [cytosol]

6. N-acetylglucosamine transport via proton symport irreversible
   N-acetyl-D-glucosamine [extracellular space] + H+ [extracellular space] => N-acetyl-D-glucosamine [cytosol] + H+ [cytosol]

7. N-Acetyl-D-glucosamine transport via PEP:Pyr PTS, EC 2.7.1.69
   N-acetyl-D-glucosamine [extracellular space] + Phosphoenolpyruvate [cytosol] => N-acetyl-D-glucosamine 6-phosphate(2-) [cytosol] + Pyruvate [cytosol]
   Genes: SC7_RS06275 and unknown gene and SC7_RS10365 and SC7_RS10365

8. Transport of Pyruvate Reversible via Proton Symport
   H+ [extracellular space] + Pyruvate [extracellular space] <=> H+ [cytosol] + Pyruvate [cytosol]

9. R acetoin diffusion
   (R)-Acetoin [extracellular space] <=> (R)-Acetoin [cytosol]

10. acetate transporter
   Acetate [extracellular space] <=> Acetate [cytosol]

11. adenine transport in via proton symport
   Adenine [extracellular space] + H+ [extracellular space] => Adenine [cytosol] + H+ [cytosol]

12. Adenosine Transport Cnt3
   Adenosine [extracellular space] + H+ [extracellular space] <=> Adenosine [cytosol] + H+ [cytosol]

13. Adenosylcobalamin transport via ABC system
   Adenosylcobalamin [extracellular space] + ATP [cytosol] + H2O [cytosol] => Adenosylcobalamin [cytosol] + ADP [cytosol] + H+ [cytosol] + phosphate [cytosol]
   Genes: 1157369.3.1765_54.peg or 1157369.3.1766_56.peg

14. L-alanyl-L-aspartate transport via ABC system
   L-alanyl-L-aspartate [extracellular space] + ATP [cytosol] + H2O [cytosol] => ADP [cytosol] + L-alanyl-L-aspartate [cytosol] + H+ [cytosol] + phosphate [cytosol]
   Genes: (SC7_RS07195 or SC7_RS05345) or (SC7_RS05355 or SC7_RS07185) or (SC7_RS07190 or SC7_RS05340) or (SC7_RS10355 or SC7_RS05360 or SC7_RS15510 or SC7_RS17430 or SC7_RS06730 or SC7_RS05600 or SC7_RS16620 or SC7_RS07170 or SC7_RS11705 or SC7_RS05445 or SC7_RS08450)

15. L-alanyl-L-glutamine transport via ABC system
   L-alanyl-L-glutamine [extracellular space] + ATP [cytosol] + H2O [cytosol] => ADP [cytosol] + L-alanyl-L-glutamine [cytosol] + H+ [cytosol] + phosphate [cytosol]
   Genes: (SC7_RS07195 or SC7_RS05345) or (SC7_RS07185 or SC7_RS05355) or (SC7_RS07190 or SC7_RS05340) or (SC7_RS17430 or SC7_RS05600 or SC7_RS06730 or SC7_RS15510 or SC7_RS10355 or SC7_RS05360 or SC7_RS05445 or SC7_RS08450 or SC7_RS11705 or SC7_RS07170 or SC7_RS16620)

16. L-alanyl-L-glutamate transport via ABC system
   L-alanyl-L-glutamate [extracellular space] + ATP [cytosol] + H2O [cytosol] => ADP [cytosol] + L-alanyl-L-glutamate [cytosol] + H+ [cytosol] + phosphate [cytosol]
   Genes: (SC7_RS05345 or SC7_RS07195) or (SC7_RS07185 or SC7_RS05355) or (SC7_RS05340 or SC7_RS07190) or (SC7_RS11705 or SC7_RS05445 or SC7_RS08450 or SC7_RS16620 or SC7_RS07170 or SC7_RS15510 or SC7_RS06730 or SC7_RS05600 or SC7_RS17430 or SC7_RS10355 or SC7_RS05360)

17. L-alanylglycine transport via ABC system
   L-alanylglycine [extracellular space] + ATP [cytosol] + H2O [cytosol] => ADP [cytosol] + L-alanylglycine [cytosol] + H+ [cytosol] + phosphate [cytosol]
   Genes: (SC7_RS05345 or SC7_RS07195) or (SC7_RS05355 or SC7_RS07185) or (SC7_RS07190 or SC7_RS05340) or (SC7_RS11705 or SC7_RS08450 or SC7_RS05445 or SC7_RS07170 or SC7_RS16620 or SC7_RS05600 or SC7_RS17430 or SC7_RS06730 or SC7_RS15510 or SC7_RS05360 or SC7_RS10355)

18. L-alanyl-L-histidine transport via ABC system
   L-alanyl-L-histidine [extracellular space] + ATP [cytosol] + H2O [cytosol] => ADP [cytosol] + L-alanyl-L-histidine [cytosol] + H+ [cytosol] + phosphate [cytosol]
   Genes: (SC7_RS07195 or SC7_RS05345) or (SC7_RS07185 or SC7_RS05355) or (SC7_RS07190 or SC7_RS05340) or (SC7_RS08450 or SC7_RS05445 or SC7_RS11705 or SC7_RS16620 or SC7_RS07170 or SC7_RS15510 or SC7_RS06730 or SC7_RS05600 or SC7_RS17430 or SC7_RS10355 or SC7_RS05360)

19. L-alanyl-L-leucine transport via ABC system
   L-alanyl-L-leucine [extracellular space] + ATP [cytosol] + H2O [cytosol] => ADP [cytosol] + L-alanyl-L-leucine [cytosol] + H+ [cytosol] + phosphate [cytosol]
   Genes: (SC7_RS07195 or SC7_RS05345) or (SC7_RS05355 or SC7_RS07185) or (SC7_RS07190 or SC7_RS05340) or (SC7_RS15510 or SC7_RS17430 or SC7_RS05600 or SC7_RS06730 or SC7_RS05360 or SC7_RS10355 or SC7_RS11705 or SC7_RS08450 or SC7_RS05445 or SC7_RS16620 or SC7_RS07170)

20. Transport of Alanine via Pat4
   L-alanine [extracellular space] <=> L-alanine [cytosol]
   Genes: 1157369.3.1307.peg

21. L-alanyl-L-threonine transport via ABC system
   L-alanyl-L-threonine [extracellular space] + ATP [cytosol] + H2O [cytosol] => ADP [cytosol] + L-alanyl-L-threonine [cytosol] + H+ [cytosol] + phosphate [cytosol]
   Genes: (SC7_RS05345 or SC7_RS07195) or (SC7_RS07185 or SC7_RS05355) or (SC7_RS07190 or SC7_RS05340) or (SC7_RS11705 or SC7_RS05445 or SC7_RS08450 or SC7_RS16620 or SC7_RS07170 or SC7_RS15510 or SC7_RS05600 or SC7_RS17430 or SC7_RS06730 or SC7_RS05360 or SC7_RS10355)

22. Allatoin transport in via proton symport
   Allantoin [extracellular space] + H+ [extracellular space] <=> Allantoin [cytosol] + H+ [cytosol]
   Genes: SC7_RS04630 or SC7_RS05780

23. arbutin transport via PEP:Pyr PTS
   Arbutin [extracellular space] + Phosphoenolpyruvate [cytosol] => Arbutin 6-phosphate [cytosol] + Pyruvate [cytosol]
   Genes: unknown gene and (SC7_RS14645 or SC7_RS10820 or SC7_RS03735) and (SC7_RS14645 or SC7_RS10820 or SC7_RS03735) and (SC7_RS03735 or SC7_RS10820 or SC7_RS14645) and SC7_RS06275

24. L-arabinose transport via ABC system, EC 3.6.3.17
   L-arabinose [extracellular space] + ATP [cytosol] + H2O [cytosol] => ADP [cytosol] + L-arabinose [cytosol] + H+ [cytosol] + phosphate [cytosol]
   Genes: (SC7_RS13625 and SC7_RS13615 and SC7_RS13620) or SC7_RS07325

25. L-arginine transport via ABC system, EC 3.6.3.21
   L-arginine [extracellular space] + ATP [cytosol] + H2O [cytosol] => ADP [cytosol] + L-arginine [cytosol] + H+ [cytosol] + phosphate [cytosol]
   Genes: 1157369.3.968_30.peg

26. Y+Lat2 Utilized Transport
   L-arginine [extracellular space] + Ornithine [cytosol] <=> L-arginine [cytosol] + Ornithine [extracellular space]
   Genes: 1157369.3.162.peg

27. L arginine transport in via proton symport
   L-arginine [extracellular space] + H+ [extracellular space] => L-arginine [cytosol] + H+ [cytosol]

28. arsenobetaine transport in via ABC system
   Arsenobetaine [extracellular space] + ATP [cytosol] + H2O [cytosol] => ADP [cytosol] + Arsenobetaine [cytosol] + H+ [cytosol] + phosphate [cytosol]
   Genes: SC7_RS14840 and SC7_RS14835 and SC7_RS14840

29. L-asparagine reversible transport via proton symport
   L-asparagine [extracellular space] + H+ [extracellular space] <=> L-asparagine [cytosol] + H+ [cytosol]

30. L-aspartate reversible transport via proton symport
   L-aspartate [extracellular space] + H+ [extracellular space] <=> L-aspartate [cytosol] + H+ [cytosol]

31. Calcium transport via proton antiport, irreversible
   calcium(2+) [extracellular space] + H+ [cytosol] => calcium(2+) [cytosol] + H+ [extracellular space]

32. Cob(1)alamin transport via ABC system, EC 3.6.3.33
   ATP [cytosol] + Cob(I)alamin [extracellular space] + H2O [cytosol] => ADP [cytosol] + Cob(I)alamin [cytosol] + H+ [cytosol] + phosphate [cytosol]
   Genes: unknown gene and SC7_RS10975 and SC7_RS10965 and SC7_RS10970

33. Cob(II)alamin transport via ABC system
   ATP [cytosol] + Cob(II)alamin [extracellular space] + H2O [cytosol] => ADP [cytosol] + Cob(II)alamin [cytosol] + H+ [cytosol] + phosphate [cytosol]
   Genes: SC7_RS10965 and SC7_RS10970 and SC7_RS10975

34. cadmium transport out via ABC system, EC 3.6.3.3, 3.6.3.46
   ATP [cytosol] + Cadmium [cytosol] + H2O [cytosol] => ADP [cytosol] + Cadmium [extracellular space] + H+ [cytosol] + phosphate [cytosol]
   Genes: SC7_RS06500 or SC7_RS14765 or SC7_RS10145 or SC7_RS07020

35. cellobiose transport via PEPPyr PTS
   cellobiose [extracellular space] + Phosphoenolpyruvate [cytosol] => 6-Phospho-beta-D-glucosyl-(1,4)-D-glucose [cytosol] + Pyruvate [cytosol]
   Genes: ((SC7_RS08015 or SC7_RS10455 or SC7_RS03840 or SC7_RS08925 or SC7_RS06850 or SC7_RS05745 or SC7_RS08045) and SC7_RS08040) or (SC7_RS11600 or SC7_RS08920 or SC7_RS08035 or SC7_RS08010)

36. L-cysteinylglycine transport via ABC system
   ATP [cytosol] + L-cysteinylglycine [extracellular space] + H2O [cytosol] => ADP [cytosol] + L-cysteinylglycine [cytosol] + H+ [cytosol] + phosphate [cytosol]
   Genes: (SC7_RS07195 or SC7_RS05345) or (SC7_RS07185 or SC7_RS05355) or (SC7_RS07190 or SC7_RS05340) or (SC7_RS16620 or SC7_RS07170 or SC7_RS05445 or SC7_RS08450 or SC7_RS11705 or SC7_RS05360 or SC7_RS10355 or SC7_RS15510 or SC7_RS17430 or SC7_RS05600 or SC7_RS06730)

37. choline transport via ABC system
   ATP [cytosol] + Choline [extracellular space] + H2O [cytosol] => ADP [cytosol] + Choline [cytosol] + H+ [cytosol] + phosphate [cytosol]
   Genes: SC7_RS06970 and SC7_RS06980 and SC7_RS06975 and SC7_RS06985

38. Choline ABC transport
   ATP [cytosol] + Choline sulfate [extracellular space] + H2O [cytosol] => ADP [cytosol] + Choline sulfate [cytosol] + H+ [cytosol] + phosphate [cytosol]
   Genes: SC7_RS06985 and SC7_RS06975 and SC7_RS06980 and SC7_RS06970

39. citrate transport in via proton symport
   Citrate [extracellular space] + H+ [extracellular space] => Citrate [cytosol] + H+ [cytosol]

40. CO2 Transporter via Diffusion
   CO2 [extracellular space] <=> CO2 [cytosol]

41. cobalt transport in/out via permease (no H+)
   Co2+ [cytosol] <=> Co2+ [extracellular space]
   Genes: SC7_RS07885

42. L-carnitine transport via ABC system
   ATP [cytosol] + L-Carnitine [extracellular space] + H2O [cytosol] => ADP [cytosol] + L-Carnitine [cytosol] + H+ [cytosol] + phosphate [cytosol]
   Genes: SC7_RS06985 and SC7_RS06980 and SC7_RS06975 and SC7_RS06970

43. cytosine transport in via proton symport
   cytosine [extracellular space] + H+ [extracellular space] => cytosine [cytosol] + H+ [cytosol]
   Genes: SC7_RS04630

44. Crotono-betaine ABC transport
   ATP [cytosol] + crotonobetaine [extracellular space] + H2O [cytosol] => ADP [cytosol] + crotonobetaine [cytosol] + H+ [cytosol] + phosphate [cytosol]
   Genes: SC7_RS14840 and SC7_RS14835 and SC7_RS14840

45. L-cysteine reversible transport via proton symport
   L-cysteine [extracellular space] + H+ [extracellular space] <=> L-cysteine [cytosol] + H+ [cytosol]

46. Gemcitabine (2,2-difluorodeoxycytidine) Purine nucleoside ABC transporter
   ATP [cytosol] + Gemcitabine [extracellular space] + H2O [cytosol] => ADP [cytosol] + Gemcitabine [cytosol] + H+ [cytosol] + phosphate [cytosol]
   Genes: 1157369.3.204_22.peg or 1157369.3.205_22.peg or 1157369.3.206_23.peg or 1157369.3.207_24.peg or 1157369.3.208_25.peg

47. 2,2-Difluorodeoxyuridine export
   2,2-Difluorodeoxyuridine [cytosol] => 2,2-Difluorodeoxyuridine [extracellular space]
   Genes: 1157369.3.204_22.peg or 1157369.3.205_22.peg or 1157369.3.206_23.peg or 1157369.3.207_24.peg or 1157369.3.208_25.peg

48. L-Dopa/Dopamine antiport
   L-dopa [extracellular space] + Dopamine [cytosol] <=> L-dopa [cytosol] + Dopamine [extracellular space]
   Genes: 1157369.3.717.peg

49. L-Dopa/Dopamine antiport via Na+ and proton
   L-dopa [extracellular space] + Dopamine [cytosol] + H+ [cytosol] + Sodium [extracellular space] <=> L-dopa [cytosol] + Dopamine [extracellular space] + H+ [extracellular space] + Sodium [cytosol]
   Genes: 1157369.3.718.peg

50. Deoxyribose transport via ABC system
   ATP [cytosol] + 2-deoxy-D-ribose [extracellular space] + H2O [cytosol] => ADP [cytosol] + 2-deoxy-D-ribose [cytosol] + H+ [cytosol] + phosphate [cytosol]
   Genes: unknown genes and SC7_RS16135 and unknown gene

51. D-Lactate Transport via Proton Symport
   H+ [extracellular space] + D-lactate [extracellular space] <=> H+ [cytosol] + D-lactate [cytosol]

52. Ethanolamine transport in via proton symport
   Ethanolamine [extracellular space] + H+ [extracellular space] => Ethanolamine [cytosol] + H+ [cytosol]
   Genes: SC7_RS10875

53. ethanol reversible transport via proton symport
   Ethanol [extracellular space] + H+ [extracellular space] <=> Ethanol [cytosol] + H+ [cytosol]

54. 5-fluorocytosine transport via Faciliated Diffusion
   5-Fluorocytosine [extracellular space] <=> 5-Fluorocytosine [cytosol]

55. iron (II) transport via ABC system
   ATP [cytosol] + Fe2+ [extracellular space] + H2O [cytosol] => ADP [cytosol] + Fe2+ [cytosol] + H+ [cytosol] + phosphate [cytosol]
   Genes: SC7_RS04395

56. iron (III) transport via ABC system, EC 3.6.3.30
   ATP [cytosol] + Fe3+ [extracellular space] + H2O [cytosol] => ADP [cytosol] + Fe3+ [cytosol] + H+ [cytosol] + phosphate [cytosol]

57. Ferrichrome transport via ABC module
   ATP [cytosol] + Ferrichrome [extracellular space] + H2O [cytosol] => ADP [cytosol] + Ferrichrome [cytosol] + H+ [cytosol] + phosphate [cytosol]
   Genes: (SC7_RS05435 and (SC7_RS05425 or SC7_RS05430) and SC7_RS05440) or (unknown gene and SC7_RS17915 and unknown genes

58. Folate Transport by ABCa11
   ATP [cytosol] + Folate [cytosol] + H2O [cytosol] => ADP [cytosol] + Folate [extracellular space] + H+ [cytosol] + phosphate [cytosol]
   Genes: 1157369.3.1014_25.peg

59. Folate secretion
   Folate [cytosol] => Folate [extracellular space]

60. formate transport in via proton symport
   Formate [extracellular space] + H+ [extracellular space] <=> Formate [cytosol] + H+ [cytosol]
   Genes: SC7_RS05500 or SC7_RS10075

61. D-fructose transport via PEP:Pyr PTS
   D-Fructose [extracellular space] + Phosphoenolpyruvate [cytosol] => D-Fructose 1-phosphate [cytosol] + Pyruvate [cytosol]
   Genes: unknown gene and (SC7_RS10390 or SC7_RS10380 or SC7_RS06305) and (SC7_RS10390 or SC7_RS10380 or SC7_RS10385 or SC7_RS06305) and (SC7_RS10380 or SC7_RS10390 or SC7_RS06305) and SC7_RS06275

62. Transport of D-Fructose via Uniport
   D-Fructose [extracellular space] <=> D-Fructose [cytosol]

63. Galactitol transport via PEP:Pyr PTS
   galactitol [extracellular space] + Phosphoenolpyruvate [cytosol] => Galactitol 1-phosphate [cytosol] + Pyruvate [cytosol]
   Genes: SC7_RS06275 and unknown genes

64. D-galactose transport via ABC system, EC 3.6.3.17
   ATP [cytosol] + D-Galactose [extracellular space] + H2O [cytosol] => ADP [cytosol] + D-Galactose [cytosol] + H+ [cytosol] + phosphate [cytosol]

65. Galactose Transport (Uniport)
   D-Galactose [extracellular space] <=> D-Galactose [cytosol]

66. D-glucosamine transport via PEP:Pyr PTS
   D-Glucosamine [extracellular space] + Phosphoenolpyruvate [cytosol] => D-Glucosamine 6-phosphate [cytosol] + Pyruvate [cytosol]
   Genes: unknown gene and SC7_RS06275

67. gbbtn[c] ABC transport
   ATP [cytosol] + gamma-butyrobetaine [extracellular space] + H2O [cytosol] => ADP [cytosol] + gamma-butyrobetaine [cytosol] + H+ [cytosol] + phosphate [cytosol]
   Genes: SC7_RS14835 and SC7_RS14840 and SC7_RS14840

68. D-gluconate transport via proton symport, reversible
   D-gluconate [extracellular space] + H+ [extracellular space] <=> D-gluconate [cytosol] + H+ [cytosol]

69. D-glucose transport via ABC system, EC 3.6.3.17
   ATP [cytosol] + D-glucose [extracellular space] + H2O [cytosol] => ADP [cytosol] + D-glucose [cytosol] + H+ [cytosol] + phosphate [cytosol]
   Genes: (SC7_RS13625 and SC7_RS13620 and SC7_RS13615) or SC7_RS07325

70. D-glucose transport via PEP:Pyr PTS
   D-glucose [extracellular space] + Phosphoenolpyruvate [cytosol] => D-Glucose 6-phosphate [cytosol] + Pyruvate [cytosol]
   Genes: (SC7_RS14120 and unknown genes and SC7_RS06275 and SC7_RS14120 and unknown gene) or ((SC7_RS07420 or SC7_RS17280) and (SC7_RS07420 or SC7_RS17280))

71. L-glutamine transport via ABC system, EC 3.6.3.21
   ATP [cytosol] + L-glutamine [extracellular space] + H2O [cytosol] => ADP [cytosol] + L-glutamine [cytosol] + H+ [cytosol] + phosphate [cytosol]
   Genes: 1157369.3.1798_24.peg

72. L-glutamate transport via proton symport, reversible
   L-glutamate [extracellular space] + H+ [extracellular space] <=> L-glutamate [cytosol] + H+ [cytosol]
   Genes: SC7_RS04020

73. Glycyl-L-asparagine transport via ABC system
   ATP [cytosol] + Glycyl-L-asparagine [extracellular space] + H2O [cytosol] => ADP [cytosol] + Glycyl-L-asparagine [cytosol] + H+ [cytosol] + phosphate [cytosol]
   Genes: (SC7_RS07195 or SC7_RS05345) or (SC7_RS07185 or SC7_RS05355) or (SC7_RS05340 or SC7_RS07190) or (SC7_RS06730 or SC7_RS17430 or SC7_RS05600 or SC7_RS15510 or SC7_RS10355 or SC7_RS05360 or SC7_RS11705 or SC7_RS08450 or SC7_RS05445 or SC7_RS07170 or SC7_RS16620)

74. Glycyl-L-aspartate transport via ABC system
   ATP [cytosol] + Glycyl-L-aspartate [extracellular space] + H2O [cytosol] => ADP [cytosol] + Glycyl-L-aspartate [cytosol] + H+ [cytosol] + phosphate [cytosol]
   Genes: (SC7_RS07195 or SC7_RS05345) or (SC7_RS05355 or SC7_RS07185) or (SC7_RS05340 or SC7_RS07190) or (SC7_RS05360 or SC7_RS10355 or SC7_RS17430 or SC7_RS05600 or SC7_RS06730 or SC7_RS15510 or SC7_RS07170 or SC7_RS16620 or SC7_RS08450 or SC7_RS05445 or SC7_RS11705)

75. Glycine betaine transport via ABC system
   ATP [cytosol] + glycine betaine [extracellular space] + H2O [cytosol] => ADP [cytosol] + glycine betaine [cytosol] + H+ [cytosol] + phosphate [cytosol]
   Genes: (SC7_RS14840 and SC7_RS14835 and SC7_RS14840) or SC7_RS06095 or SC7_RS06100 or SC7_RS14835

76. Gly-Cys ABC transporter
   ATP [cytosol] + Gly-Cys [extracellular space] + H2O [cytosol] => ADP [cytosol] + Gly-Cys [cytosol] + H+ [cytosol] + phosphate [cytosol]
   Genes: (SC7_RS05345 or SC7_RS07195) or (SC7_RS07185 or SC7_RS05355) or (SC7_RS05340 or SC7_RS07190) or (SC7_RS05445 or SC7_RS08450 or SC7_RS11705 or SC7_RS07170 or SC7_RS16620 or SC7_RS17430 or SC7_RS06730 or SC7_RS05600 or SC7_RS15510 or SC7_RS05360 or SC7_RS10355)

77. Glycerol Transport via Channel
   Glycerol [cytosol] <=> Glycerol [extracellular space]
   Genes: SC7_RS12230 or SC7_RS11935

78. Glycyl-L-glutamine transport via ABC system
   ATP [cytosol] + Glycyl-L-glutamine [extracellular space] + H2O [cytosol] => ADP [cytosol] + Glycyl-L-glutamine [cytosol] + H+ [cytosol] + phosphate [cytosol]
   Genes: (SC7_RS07195 or SC7_RS05345) or (SC7_RS05355 or SC7_RS07185) or (SC7_RS07190 or SC7_RS05340) or (SC7_RS05600 or SC7_RS06730 or SC7_RS17430 or SC7_RS15510 or SC7_RS05360 or SC7_RS10355 or SC7_RS11705 or SC7_RS08450 or SC7_RS05445 or SC7_RS07170 or SC7_RS16620)

79. Glycyl-L-glutamate transport via ABC system
   ATP [cytosol] + Glycyl-L-glutamate [extracellular space] + H2O [cytosol] => ADP [cytosol] + Glycyl-L-glutamate [cytosol] + H+ [cytosol] + phosphate [cytosol]
   Genes: (SC7_RS07195 or SC7_RS05345) or (SC7_RS05355 or SC7_RS07185) or (SC7_RS05340 or SC7_RS07190) or (SC7_RS11705 or SC7_RS05445 or SC7_RS08450 or SC7_RS07170 or SC7_RS16620 or SC7_RS17430 or SC7_RS05600 or SC7_RS06730 or SC7_RS15510 or SC7_RS10355 or SC7_RS05360)

80. Transport of Glycylleucine by the Apical Pept1 Amino Acid Transporters
   Glycylleucine [extracellular space] + H+ [extracellular space] => Glycylleucine [cytosol] + H+ [cytosol]
   Genes: (SC7_RS05345 or SC7_RS07195) or (SC7_RS07185 or SC7_RS05355) or (SC7_RS07190 or SC7_RS05340) or (SC7_RS15510 or SC7_RS06730 or SC7_RS05600 or SC7_RS17430 or SC7_RS05360 or SC7_RS10355 or SC7_RS11705 or SC7_RS05445 or SC7_RS08450 or SC7_RS16620 or SC7_RS07170)

81. Glycyl-L-methionine transport via ABC system
   ATP [cytosol] + Glycyl-L-methionine [extracellular space] + H2O [cytosol] => ADP [cytosol] + Glycyl-L-methionine [cytosol] + H+ [cytosol] + phosphate [cytosol]
   Genes: (SC7_RS07195 or SC7_RS05345) or (SC7_RS07185 or SC7_RS05355) or (SC7_RS07190 or SC7_RS05340) or (SC7_RS15510 or SC7_RS17430 or SC7_RS06730 or SC7_RS05600 or SC7_RS10355 or SC7_RS05360 or SC7_RS11705 or SC7_RS08450 or SC7_RS05445 or SC7_RS16620 or SC7_RS07170)

Subsystem: Transport, extracellular